# Fatty acid degradation - Sagittula sp. P11
KEGG pathway sagu00071
Organism: Sagittula sp. P11 (Prokaryotes > Bacteria > Alphaproteobacteria > Sagittula)
The steps and any description are KEGG's general ones. This genome's genes are matched to them by orthology.
Class: Metabolism > Lipid metabolism

beta-Oxidation (module M00087, partly present):
1) Palmitoyl-CoA => trans-Hexadec-2-enoyl-CoA. Palmitoyl-CoA + FAD <=> trans-Hexadec-2-enoyl-CoA + FADH2 (R01279, EC 1.3.8.7, 1.3.8.8, 1.3.99.-). Catalysed by acyl-CoA dehydrogenase: CDO87_24180, CDO87_24215, CDO87_24280, CDO87_24415, CDO87_24485, CDO87_24650, CDO87_04255, CDO87_24015, CDO87_02160; long-chain-acyl-CoA dehydrogenase: CDO87_03025; acyl-CoA dehydrogenase: fadE (CDO87_14795).
2) trans-Hexadec-2-enoyl-CoA <=> (S)-3-Hydroxyhexadecanoyl-CoA. (S)-3-Hydroxyhexadecanoyl-CoA <=> trans-Hexadec-2-enoyl-CoA + H2O (R04738, EC 4.2.1.17). Catalysed by 3-hydroxyacyl-CoA dehydrogenase / enoyl-CoA hydratase / 3-hydroxybutyryl-CoA epimerase: CDO87_14785, CDO87_06135, CDO87_03045.
3) (S)-3-Hydroxyhexadecanoyl-CoA <=> 3-Oxopalmitoyl-CoA. (S)-3-Hydroxyhexadecanoyl-CoA + NAD+ <=> 3-Oxopalmitoyl-CoA + NADH + H+ (R04737, EC 1.1.1.35). Catalysed by 3-hydroxyacyl-CoA dehydrogenase / enoyl-CoA hydratase / 3-hydroxybutyryl-CoA epimerase: CDO87_14785, CDO87_06135, CDO87_03045; 3-hydroxyacyl-CoA dehydrogenase: CDO87_03655, CDO87_17760.
4) 3-Oxopalmitoyl-CoA <=> Tetradecanoyl-CoA + Acetyl-CoA. Reaction R03991. No gene is listed for this step.
5) Tetradecanoyl-CoA => trans-Tetradec-2-enoyl-CoA. Tetradecanoyl-CoA + FAD <=> trans-Tetradec-2-enoyl-CoA + FADH2 (R03990, EC 1.3.8.7, 1.3.8.8, 1.3.99.-). Catalysed by acyl-CoA dehydrogenase: CDO87_24180, CDO87_24215, CDO87_24280, CDO87_24415, CDO87_24485, CDO87_24650, CDO87_04255, CDO87_24015, CDO87_02160; long-chain-acyl-CoA dehydrogenase: CDO87_03025; acyl-CoA dehydrogenase: fadE.
6) trans-Tetradec-2-enoyl-CoA <=> (S)-3-Hydroxytetradecanoyl-CoA. (S)-3-Hydroxytetradecanoyl-CoA <=> trans-Tetradec-2-enoyl-CoA + H2O (R04740, EC 4.2.1.17). Catalysed by 3-hydroxyacyl-CoA dehydrogenase / enoyl-CoA hydratase / 3-hydroxybutyryl-CoA epimerase: CDO87_14785, CDO87_06135, CDO87_03045.
7) (S)-3-Hydroxytetradecanoyl-CoA <=> 3-Oxotetradecanoyl-CoA. (S)-3-Hydroxytetradecanoyl-CoA + NAD+ <=> 3-Oxotetradecanoyl-CoA + NADH (R04739, EC 1.1.1.35). Catalysed by 3-hydroxyacyl-CoA dehydrogenase / enoyl-CoA hydratase / 3-hydroxybutyryl-CoA epimerase: CDO87_14785, CDO87_06135, CDO87_03045; 3-hydroxyacyl-CoA dehydrogenase: CDO87_03655, CDO87_17760.
8) 3-Oxotetradecanoyl-CoA <=> Lauroyl-CoA + Acetyl-CoA. Reaction R03858. No gene is listed for this step.
9) Lauroyl-CoA => 2-trans-Dodecenoyl-CoA. Lauroyl-CoA + FAD <=> 2-trans-Dodecenoyl-CoA + FADH2 (R03857, EC 1.3.8.7, 1.3.8.8, 1.3.99.-). Catalysed by acyl-CoA dehydrogenase: CDO87_24180, CDO87_24215, CDO87_24280, CDO87_24415, CDO87_24485, CDO87_24650, CDO87_04255, CDO87_24015, CDO87_02160; long-chain-acyl-CoA dehydrogenase: CDO87_03025; acyl-CoA dehydrogenase: fadE.
10) 2-trans-Dodecenoyl-CoA <=> (S)-3-Hydroxydodecanoyl-CoA. (S)-3-Hydroxydodecanoyl-CoA <=> 2-trans-Dodecenoyl-CoA + H2O (R04170, EC 4.2.1.17). Catalysed by 3-hydroxyacyl-CoA dehydrogenase / enoyl-CoA hydratase / 3-hydroxybutyryl-CoA epimerase: CDO87_14785, CDO87_06135, CDO87_03045.
11) (S)-3-Hydroxydodecanoyl-CoA <=> 3-Oxododecanoyl-CoA. (S)-3-Hydroxydodecanoyl-CoA + NAD+ <=> 3-Oxododecanoyl-CoA + NADH + H+ (R04741, EC 1.1.1.35). Catalysed by 3-hydroxyacyl-CoA dehydrogenase / enoyl-CoA hydratase / 3-hydroxybutyryl-CoA epimerase: CDO87_14785, CDO87_06135, CDO87_03045; 3-hydroxyacyl-CoA dehydrogenase: CDO87_03655, CDO87_17760.
12) 3-Oxododecanoyl-CoA <=> Decanoyl-CoA + Acetyl-CoA. Reaction R04742. No gene is listed for this step.
13) Decanoyl-CoA => trans-Dec-2-enoyl-CoA. Decanoyl-CoA + FAD <=> trans-Dec-2-enoyl-CoA + FADH2 (R04754, EC 1.3.8.7, 1.3.8.8, 1.3.99.-). Catalysed by acyl-CoA dehydrogenase: CDO87_24180, CDO87_24215, CDO87_24280, CDO87_24415, CDO87_24485, CDO87_24650, CDO87_04255, CDO87_24015, CDO87_02160; long-chain-acyl-CoA dehydrogenase: CDO87_03025; acyl-CoA dehydrogenase: fadE.
14) trans-Dec-2-enoyl-CoA <=> (S)-Hydroxydecanoyl-CoA. (S)-Hydroxydecanoyl-CoA <=> trans-Dec-2-enoyl-CoA + H2O (R04744, EC 4.2.1.17). Catalysed by 3-hydroxyacyl-CoA dehydrogenase / enoyl-CoA hydratase / 3-hydroxybutyryl-CoA epimerase: CDO87_14785, CDO87_06135, CDO87_03045.
15) (S)-Hydroxydecanoyl-CoA <=> 3-Oxodecanoyl-CoA. (S)-Hydroxydecanoyl-CoA + NAD+ <=> 3-Oxodecanoyl-CoA + NADH + H+ (R04743, EC 1.1.1.35). Catalysed by 3-hydroxyacyl-CoA dehydrogenase: CDO87_03655, CDO87_17760.
16) 3-Oxodecanoyl-CoA <=> Octanoyl-CoA + Acetyl-CoA. Reaction R03778. No gene is listed for this step.
17) Octanoyl-CoA => trans-Oct-2-enoyl-CoA. Octanoyl-CoA + FAD <=> trans-Oct-2-enoyl-CoA + FADH2 (R03777, EC 1.3.8.7, 1.3.8.8, 1.3.99.-). Catalysed by acyl-CoA dehydrogenase: CDO87_24180, CDO87_24215, CDO87_24280, CDO87_24415, CDO87_24485, CDO87_24650, CDO87_04255, CDO87_24015, CDO87_02160; long-chain-acyl-CoA dehydrogenase: CDO87_03025; acyl-CoA dehydrogenase: fadE.
18) trans-Oct-2-enoyl-CoA <=> (S)-3-Hydroxyoctanoyl-CoA. (S)-3-Hydroxyoctanoyl-CoA <=> trans-Oct-2-enoyl-CoA + H2O (R04746, EC 4.2.1.17). Catalysed by 3-hydroxyacyl-CoA dehydrogenase / enoyl-CoA hydratase / 3-hydroxybutyryl-CoA epimerase: CDO87_14785, CDO87_06135, CDO87_03045.
19) (S)-3-Hydroxyoctanoyl-CoA <=> 3-Oxooctanoyl-CoA. (S)-3-Hydroxyoctanoyl-CoA + NAD+ <=> 3-Oxooctanoyl-CoA + NADH + H+ (R04745, EC 1.1.1.35). Catalysed by 3-hydroxyacyl-CoA dehydrogenase / enoyl-CoA hydratase / 3-hydroxybutyryl-CoA epimerase: CDO87_14785, CDO87_06135, CDO87_03045; 3-hydroxyacyl-CoA dehydrogenase: CDO87_03655, CDO87_17760.
20) 3-Oxooctanoyl-CoA <=> Hexanoyl-CoA + Acetyl-CoA. Reaction R04747. No gene is listed for this step.
21) Hexanoyl-CoA => trans-Hex-2-enoyl-CoA. Hexanoyl-CoA + FAD <=> trans-Hex-2-enoyl-CoA + FADH2 (R04751, EC 1.3.8.7, 1.3.8.8, 1.3.99.-). Catalysed by acyl-CoA dehydrogenase: CDO87_24180, CDO87_24215, CDO87_24280, CDO87_24415, CDO87_24485, CDO87_24650, CDO87_04255, CDO87_24015, CDO87_02160; long-chain-acyl-CoA dehydrogenase: CDO87_03025; acyl-CoA dehydrogenase: fadE.
22) trans-Hex-2-enoyl-CoA <=> (S)-Hydroxyhexanoyl-CoA. (S)-Hydroxyhexanoyl-CoA <=> trans-Hex-2-enoyl-CoA + H2O (R04749, EC 4.2.1.17). Catalysed by 3-hydroxyacyl-CoA dehydrogenase / enoyl-CoA hydratase / 3-hydroxybutyryl-CoA epimerase: CDO87_14785, CDO87_06135, CDO87_03045.
23) (S)-Hydroxyhexanoyl-CoA <=> 3-Oxohexanoyl-CoA. (S)-Hydroxyhexanoyl-CoA + NAD+ <=> 3-Oxohexanoyl-CoA + NADH + H+ (R04748, EC 1.1.1.35). Catalysed by 3-hydroxyacyl-CoA dehydrogenase / enoyl-CoA hydratase / 3-hydroxybutyryl-CoA epimerase: CDO87_14785, CDO87_06135, CDO87_03045; 3-hydroxyacyl-CoA dehydrogenase: CDO87_03655, CDO87_17760.
24) 3-Oxohexanoyl-CoA <=> Butanoyl-CoA + Acetyl-CoA. Acetyl-CoA + Butanoyl-CoA <=> CoA + 3-Oxohexanoyl-CoA (R01177, EC 2.3.1.9). Catalysed by acetyl-CoA C-acetyltransferase: CDO87_09735, CDO87_14790, CDO87_06140, CDO87_13095, CDO87_04830, CDO87_03035.
25) Butanoyl-CoA => Crotonoyl-CoA. Butanoyl-CoA + FAD <=> FADH2 + Crotonoyl-CoA (R01175, EC 1.3.8.7, 1.3.99.-). Catalysed by acyl-CoA dehydrogenase: CDO87_24180, CDO87_24215, CDO87_24280, CDO87_24415, CDO87_24485, CDO87_24650, CDO87_04255, CDO87_24015, CDO87_02160; acyl-CoA dehydrogenase: fadE.
26) Crotonoyl-CoA <=> (S)-3-Hydroxybutanoyl-CoA. (S)-3-Hydroxybutanoyl-CoA <=> Crotonoyl-CoA + H2O (R03026, EC 4.2.1.17). Catalysed by 3-hydroxyacyl-CoA dehydrogenase / enoyl-CoA hydratase / 3-hydroxybutyryl-CoA epimerase: CDO87_14785, CDO87_06135, CDO87_03045.
27) (S)-3-Hydroxybutanoyl-CoA <=> Acetoacetyl-CoA. (S)-3-Hydroxybutanoyl-CoA + NAD+ <=> Acetoacetyl-CoA + NADH + H+ (R01975, EC 1.1.1.35). Catalysed by 3-hydroxyacyl-CoA dehydrogenase / enoyl-CoA hydratase / 3-hydroxybutyryl-CoA epimerase: CDO87_14785, CDO87_06135, CDO87_03045; 3-hydroxyacyl-CoA dehydrogenase: CDO87_03655, CDO87_17760.
28) Acetoacetyl-CoA <=> Acetyl-CoA. 2 Acetyl-CoA <=> CoA + Acetoacetyl-CoA (R00238, EC 2.3.1.9). Catalysed by acetyl-CoA C-acetyltransferase: CDO87_09735, CDO87_14790, CDO87_06140, CDO87_13095, CDO87_04830, CDO87_03035.

Further reactions:
  Hexadecanoic acid <=> Palmitoyl-CoA. ATP + Hexadecanoic acid + CoA <=> AMP + Palmitoyl-CoA + Diphosphate (R01280, EC 6.2.1.3). Catalysed by long-chain-fatty-acid---CoA ligase: CDO87_24230, CDO87_24700, CDO87_05090.
  (S)-3-Hydroxybutanoyl-CoA <=> (R)-3-Hydroxybutanoyl-CoA (R03276, EC 5.1.2.3). Catalysed by 3-hydroxyacyl-CoA dehydrogenase / enoyl-CoA hydratase / 3-hydroxybutyryl-CoA epimerase: CDO87_14785, CDO87_06135, CDO87_03045.
  Glutaryl-CoA => Crotonoyl-CoA. Glutaryl-CoA + FAD <=> FADH2 + Crotonoyl-CoA + CO2 (R02487, EC 1.3.8.6). Catalysed by glutaryl-CoA dehydrogenase: CDO87_21210.
  Primary alcohol <=> Aldehyde. Primary alcohol + NAD+ <=> Aldehyde + NADH + H+ (R00623, EC 1.1.1.1). Catalysed by S-(hydroxymethyl)glutathione dehydrogenase / alcohol dehydrogenase: CDO87_22680, CDO87_09475, CDO87_06015.
  Aldehyde <=> Fatty acid. Aldehyde + NAD+ + H2O <=> Fatty acid + NADH + H+ (R00631, EC 1.2.1.3). Catalysed by aldehyde dehydrogenase (NAD+): CDO87_04795, CDO87_20870.
  Fatty acid => omega-Hydroxy fatty acid. Fatty acid + Oxygen + 2 Reduced rubredoxin + 2 H+ <=> omega-Hydroxy fatty acid + 2 Oxidized rubredoxin + H2O (R01347, EC 1.14.15.3). Catalysed by alkane 1-monooxygenase: CDO87_06690, CDO87_01990.
  Oxidized rubredoxin => Reduced rubredoxin. 2 Reduced rubredoxin + NAD+ + H+ <=> 2 Oxidized rubredoxin + NADH (R02000, EC 1.18.1.3). Catalysed by 3-phenylpropionate/trans-cinnamate dioxygenase ferredoxin reductase component: CDO87_06620.
  Reduced rubredoxin + Alkane => Primary alcohol + Oxidized rubredoxin. Alkane + 2 Reduced rubredoxin + Oxygen + 2 H+ <=> 2 Oxidized rubredoxin + Primary alcohol + H2O (R02281, EC 1.14.15.3). Catalysed by alkane 1-monooxygenase: CDO87_06690, CDO87_01990.

Modules complete in this genome:
  beta-Oxidation, acyl-CoA synthesis (M00086)
